One subsystem of AGORA2 Mycobacterium abscessus 3A 0930 R, a genome-scale metabolic model of Mycobacterium abscessus 3A 0930 R, version 2.01: 5 reactions and 12 genes.
Reactions are grouped by the subsystem they have in other AGORA2 strains.

1. Aminobutyraldehyde Dehydrogenase, EC 1.2.1.-, 1.2.1.19, 1.2.1.3
   4-Aminobutanal + H2O + NAD+ -> 4-Aminobutanoate + 2 H+ + NADH  (cytoplasm)
   Genes: HJ98_RS11135 or HJ98_RS02375 or HJ98_RS20820 or HJ98_RS02970 or HJ98_RS19600 or HJ98_RS21535 or HJ98_RS11695 or HJ98_RS04680 or HJ98_RS04345 or HJ98_RS21565

2. 4-Aminobutyraldehyde:nad[c]+ oxidoreductase, EC 1.2.1.3
   4-Aminobutanal + H2O + NADP+ <-> 4-Aminobutanoate + 2 H+ + NADPH  (cytoplasm)
   Genes: HJ98_RS21535 or HJ98_RS11695 or HJ98_RS04680 or HJ98_RS11135 or HJ98_RS20820 or HJ98_RS02375 or HJ98_RS02970 or HJ98_RS19600

3. Aspartate 1-Decarboxylase, EC 4.1.1.11, 4.1.1.15
   L-aspartate + H+ -> beta-alanine + CO2  (cytoplasm)
   Genes: 1001720.3.551.peg

4. B-alanine-pyruvate aminotransferase, EC 2.6.1.18
   beta-alanine + Pyruvate <-> L-alanine + 3-oxopropanoate  (cytoplasm)
   Genes: HJ98_RS08955

5. Beta-Aminopropion Aldehyde:NAD+ Oxidoreductase
   beta-Aminopropion aldehyde + H2O + NAD+ -> beta-alanine + 2 H+ + NADH  (cytoplasm)
   Genes: HJ98_RS19600 or HJ98_RS11135 or HJ98_RS20820 or HJ98_RS02375 or HJ98_RS02970 or HJ98_RS04680 or HJ98_RS21535 or HJ98_RS11695

Genes: HJ98_RS11135, HJ98_RS02375, HJ98_RS20820, HJ98_RS02970, HJ98_RS19600, HJ98_RS21535, HJ98_RS11695, HJ98_RS04680, HJ98_RS04345, HJ98_RS21565, HJ98_RS08955, 1001720.3.551.peg

Subsystem: Beta-alanine metabolism